Pyrimidine metabolism in Bacillus subtilis subsp. subtilis str. 168
Subsystem of Bacillus subtilis subsp. subtilis str. 168_GCF_032681245.1.seed (wupeng1998/PEAR), a genome-scale metabolic model of Bacillus subtilis subsp. subtilis str. 168. It holds 62 reactions and 38 genes.
The model file names no subsystems; reactions are grouped by the subsystem or pathway that their identifiers have in BiGG, VMH, KEGG or MetaCyc, so a group may be only a fragment of its pathway.

1. ATP:CMP phosphotransferase, EC 2.7.4.14, 2.7.4.25
   ATP + CMP + H+ <-> ADP + CDP  (cytosol)
   Genes: WP_003230555.1

2. 2'-Deoxycytidine diphosphate:oxidized-thioredoxin 2'-oxidoreductase, EC 1.17.4.1
   CDP + trdrd -> H2O + dCDP + trdox  (cytosol)
   Genes: WP_003231754.1 and (WP_003231758.1 or WP_004399478.1) and WP_003245700.1

3. ATP:dCDP phosphotransferase, EC 2.7.4.6
   ATP + dCDP <-> ADP + dCTP  (cytosol)
   Genes: WP_010886554.1

4. dCTP:cytidine 5'-phosphotransferase, EC 2.7.1.48
   dCTP + Cytidine <-> CMP + H+ + dCDP  (cytosol)
   Genes: WP_003225916.1

5. ATP:dCMP phosphotransferase, EC 2.7.4.14, 2.7.4.25
   ATP + H+ + dCMP <-> ADP + dCDP  (cytosol)
   Genes: WP_003230555.1

6. dCTP:uridine 5'-phosphotransferase, EC 2.7.1.48
   Uridine + dCTP <-> H+ + UMP + dCDP  (cytosol)
   Genes: WP_003225916.1

7. dATP:uridine 5'-phosphotransferase, EC 2.7.1.48
   dATP + Uridine <-> H+ + UMP + dADP  (cytosol)
   Genes: WP_003225916.1

8. Uridine 5'-monophosphate phosphohydrolase, EC 3.1.3.5
   H2O + UMP -> Phosphate + Uridine  (cytosol)
   Genes: WP_010886443.1

9. dTTP:uridine 5'-phosphotransferase, EC 2.7.1.48
   Uridine + TTP -> H+ + UMP + dTDP  (cytosol)
   Genes: WP_003225916.1

10. dGTP:uridine 5'-phosphotransferase, EC 2.7.1.48
   dGTP + Uridine <-> H+ + UMP + dGDP  (cytosol)
   Genes: WP_003225916.1

11. ATP:UMP phosphotransferase, EC 2.7.4.14, 2.7.4.22, 2.7.4.4
   ATP + H+ + UMP <-> ADP + UDP  (cytosol)
   Genes: WP_003220923.1

12. dUTP:uridine 5'-phosphotransferase, EC 2.7.1.48
   Uridine + dUTP <-> H+ + UMP + dUDP  (cytosol)
   Genes: WP_003225916.1

13. ITP:uridine 5'-phosphotransferase, EC 2.7.1.48
   ITP + Uridine <-> H+ + IDP + UMP  (cytosol)
   Genes: WP_003225916.1

14. ITP:cytidine 5'-phosphotransferase, EC 2.7.1.48
   ITP + Cytidine <-> CMP + H+ + IDP  (cytosol)
   Genes: WP_003225916.1

15. dUTP:cytidine 5'-phosphotransferase, EC 2.7.1.48
   dUTP + Cytidine <-> CMP + H+ + dUDP  (cytosol)
   Genes: WP_003225916.1

16. ATP:dUDP phosphotransferase, EC 2.7.4.6
   ATP + dUDP <-> ADP + dUTP  (cytosol)
   Genes: WP_010886554.1

17. ATP:dUMP phosphotransferase, EC 2.7.4.4, 2.7.4.9
   ATP + H+ + dUMP <-> ADP + dUDP  (cytosol)
   Genes: WP_003243137.1

18. dGTP:cytidine 5'-phosphotransferase, EC 2.7.1.48
   dGTP + Cytidine <-> CMP + H+ + dGDP  (cytosol)
   Genes: WP_003225916.1

19. ATP:dTDP phosphotransferase, EC 2.7.4.6
   ATP + dTDP <-> ADP + TTP  (cytosol)
   Genes: WP_010886554.1

20. dTTP:cytidine 5'-phosphotransferase, EC 2.7.1.48
   TTP + Cytidine -> CMP + H+ + dTDP  (cytosol)
   Genes: WP_003225916.1

21. ATP:dTMP phosphotransferase, EC 2.7.4.12, 2.7.4.13, 2.7.4.9
   ATP + H+ + dTMP <-> ADP + dTDP  (cytosol)
   Genes: WP_003243137.1

22. UTP:uridine 5'-phosphotransferase, EC 2.7.1.48
   UTP + Uridine -> UDP + H+ + UMP  (cytosol)
   Genes: WP_003225916.1

23. Uridine:phosphate alpha-D-ribosyltransferase, EC 2.4.2.2, 2.4.2.3
   Phosphate + Uridine <-> Uracil + Ribose 1-phosphate  (cytosol)
   Genes: WP_003243952.1

24. UMP:diphosphate phospho-alpha-D-ribosyltransferase, EC 2.4.2.9
   Uracil + PRPP -> PPi + H+ + UMP  (cytosol)
   Genes: WP_003232127.1 and WP_003227670.1

25. deoxyuridine:orthophosphate 2-deoxy-D-ribosyltransferase, EC 2.4.2.1, 2.4.2.23, 2.4.2.3
   Phosphate + Deoxyuridine <-> Uracil + deoxyribose-1-phosphate  (cytosol)
   Genes: WP_003230447.1 or WP_003231176.1 or WP_003243952.1

26. thymidine:phosphate deoxy-alpha-D-ribosyltransferase, EC 2.4.2.2, 2.4.2.4
   Phosphate + Thymidine <-> Thymine + deoxyribose-1-phosphate  (cytosol)
   Genes: WP_003243952.1

27. Cytidine:orthophosphate alpha-D-ribosyltransferase, EC 2.4.2.2
   Phosphate + Cytidine <-> Cytosine + Ribose 1-phosphate  (cytosol)
   Genes: WP_003243952.1

28. GTP:uridine 5'-phosphotransferase, EC 2.7.1.48
   GTP + Uridine -> GDP + H+ + UMP  (cytosol)
   Genes: WP_003225916.1

29. ATP:uridine 5'-phosphotransferase, EC 2.7.1.48
   ATP + Uridine -> ADP + H+ + UMP  (cytosol)
   Genes: WP_003225916.1

30. dATP:cytidine 5'-phosphotransferase, EC 2.7.1.48
   dATP + Cytidine <-> CMP + H+ + dADP  (cytosol)
   Genes: WP_003225916.1

31. NADPH:oxidized-thioredoxin oxidoreductase, EC 1.6.4.5, 1.8.1.9
   NADPH + H+ + trdox <-> NADP + trdrd  (cytosol)
   Genes: WP_003243021.1 or WP_003220618.1 or WP_003234643.1 or WP_004399008.1

32. 2'-Deoxyuridine 5'-diphosphate:oxidized-thioredoxin 2'-oxidoreductase, EC 1.17.4.1
   UDP + trdrd -> H2O + dUDP + trdox  (cytosol)
   Genes: WP_003231754.1 and (WP_003231758.1 or WP_004399478.1) and WP_003245700.1

33. ATP:CDP phosphotransferase, EC 2.7.4.6
   ATP + CDP <-> ADP + CTP  (cytosol)
   Genes: WP_010886554.1

34. CTP diphosphohydrolase (diphosphate-forming), EC 3.6.1.-, 3.6.1.65, 3.6.1.8
   H2O + CTP -> PPi + CMP + 2 H+  (cytosol)
   Genes: WP_003226718.1

35. ATP:2'-deoxy-5-hydroxymethylcytidine-5'-diphosphate phosphotransferase, EC 2.7.4.6
   ATP + 2'-Deoxy-5-hydroxymethylcytidine-5'-diphosphate -> ADP + 2'-Deoxy-5-hydroxymethylcytidine-5'-triphosphate  (cytosol)
   Genes: WP_010886554.1

36. (S)-Dihydroorotate amidohydrolase, EC 3.5.2.3
   H2O + S-Dihydroorotate <-> H+ + N-Carbamoyl-L-aspartate  (cytosol)
   Genes: WP_003245035.1

37. 2',3'-Cyclic CMP 3'-nucleotidohydrolase, EC 3.1.4.16
   H2O + 2',3'-Cyclic CMP -> H+ + 3'-CMP  (cytosol)
   Genes: WP_010886443.1

38. Cytidine-5'-monophosphate phosphohydrolase, EC 3.1.3.5, 3.1.3.91
   H2O + CMP -> Phosphate + Cytidine  (cytosol)
   Genes: WP_010886443.1

39. GTP:cytidine 5'-phosphotransferase, EC 2.7.1.-, 2.7.1.48
   GTP + Cytidine -> GDP + CMP + H+  (cytosol)
   Genes: WP_003225916.1

40. ATP:cytidine 5'-phosphotransferase, EC 2.7.1.-, 2.7.1.213, 2.7.1.48
   ATP + Cytidine -> ADP + CMP + H+  (cytosol)
   Genes: WP_003225916.1

41. UTP:cytidine 5'-phosphotransferase, EC 2.7.1.48
   UTP + Cytidine -> UDP + CMP + H+  (cytosol)
   Genes: WP_003225916.1

42. Cytidine aminohydrolase, EC 3.5.4.5
   H2O + H+ + Cytidine -> NH3 + Uridine  (cytosol)
   Genes: WP_003230049.1

43. 2',3'-Cyclic UMP 3'-nucleotidohydrolase, EC 3.1.4.16
   H2O + 2',3'-Cyclic UMP -> H+ + 3'-UMP  (cytosol)
   Genes: WP_010886443.1

44. P1,P4-bis(5'-uridyl)-tetraphosphate uridylohydrolase, EC 3.6.1.17
   H2O + UppppU -> UTP + H+ + UMP  (cytosol)
   Genes: WP_003244765.1

45. Uridine triphosphate pyrophosphohydrolase, EC 3.6.1.19, 3.6.1.8
   H2O + UTP -> PPi + 2 H+ + UMP  (cytosol)
   Genes: WP_003226718.1

46. UTP:L-glutamine amido-ligase (ADP-forming), EC 6.3.4.2
   H2O + ATP + L-Glutamine + UTP -> ADP + Phosphate + L-Glutamate + CTP + 2 H+  (cytosol)
   Genes: WP_003227612.1

47. UTP:ammonia ligase(ADP-forming), EC 6.3.4.2
   ATP + NH3 + UTP -> ADP + Phosphate + CTP + 2 H+  (cytosol)
   Genes: WP_003227612.1

48. ATP:UDP phosphotransferase, EC 2.7.4.6
   ATP + UDP <-> ADP + UTP  (cytosol)
   Genes: WP_010886554.1

49. hydrogen-carbonate:L-glutamine amido-ligase (ADP-forming, carbamate-phosphorylating), EC 6.3.5.5
   H2O + 2 ATP + L-Glutamine + H2CO3 -> 2 ADP + Phosphate + L-Glutamate + 2 H+ + Carbamoylphosphate  (cytosol)
   Genes: (WP_003232982.1 or WP_003232113.1) and (WP_003232984.1 or WP_003232115.1)

50. Carbamoyl-phosphate:L-aspartate carbamoyltransferase, EC 2.1.3.2
   L-Aspartate + Carbamoylphosphate -> Phosphate + H+ + N-Carbamoyl-L-aspartate  (cytosol)
   Genes: WP_003245123.1

51. (S)-dihydroorotate:NAD+ oxidoreductase, EC 1.3.1.14, 1.3.3.2
   NAD + S-Dihydroorotate <-> NADH + H+ + Orotate  (cytosol)
   Genes: WP_003232111.1 or WP_003245610.1

52. Orotidine-5'-phosphate:diphosphate phospho-alpha-D-ribosyl-transferase, EC 2.4.2.10
   PRPP + Orotate -> PPi + H+ + Orotidylic acid  (cytosol)
   Genes: WP_003245090.1

53. orotidine-5'-phosphate carboxy-lyase (UMP-forming), EC 4.1.1.23
   H+ + Orotidylic acid -> CO2 + UMP  (cytosol)
   Genes: WP_003232107.1

54. 2'-Deoxycytidine 5'-monophosphate phosphohydrolase, EC 3.1.3.-, 3.1.3.5
   H2O + dCMP -> Phosphate + Deoxycytidine  (cytosol)
   Genes: WP_010886443.1

55. ATP:deoxycitidine 5'-phosphotransferase, EC 2.7.1.145, 2.7.1.74
   ATP + Deoxycytidine -> ADP + H+ + dCMP  (cytosol)
   Genes: WP_003226792.1

56. dCMP aminohydrolase, EC 3.5.4.12
   H2O + H+ + dCMP -> NH3 + dUMP  (cytosol)
   Genes: WP_003229978.1

57. 2'-Deoxyuridine 5'-monophosphate phosphohydrolase, EC 3.1.3.5
   H2O + dUMP -> Phosphate + Deoxyuridine  (cytosol)
   Genes: WP_010886443.1

58. ATP:deoxyuridine 5'-phosphotransferase, EC 2.7.1.21
   ATP + Deoxyuridine -> ADP + H+ + dUMP  (cytosol)
   Genes: WP_003243018.1

59. 5,10-Methylenetetrahydrofolate:dUMP C-methyltransferase, EC 2.1.1.45
   5-10-Methylenetetrahydrofolate + dUMP -> dTMP + Dihydrofolate  (cytosol)
   Genes: WP_004398587.1 or WP_003244896.1

60. Thymidylate 5'-phosphohydrolase, EC 3.1.3.35, 3.1.3.5
   H2O + dTMP -> Phosphate + Thymidine  (cytosol)
   Genes: WP_010886443.1

61. ATP:thymidine 5'-phosphotransferase, EC 2.7.1.21
   ATP + Thymidine -> ADP + H+ + dTMP  (cytosol)
   Genes: WP_003243018.1

62. Deoxycytidine aminohydrolase, EC 3.5.4.14, 3.5.4.5
   H2O + H+ + Deoxycytidine -> NH3 + Deoxyuridine  (cytosol)
   Genes: WP_003230049.1

Genes: WP_003230555.1, WP_010886554.1, WP_003225916.1, WP_010886443.1, WP_003232107.1, WP_003229978.1, WP_003245090.1, WP_003245035.1, WP_003226792.1, WP_003226718.1, WP_003243952.1, WP_003243018.1, WP_003232127.1, WP_003227670.1, WP_003227612.1, WP_003245123.1, WP_003244765.1, WP_003232982.1, WP_003232113.1, WP_003232984.1, WP_003232115.1, WP_003232111.1, WP_003245610.1, WP_003243137.1, WP_003230049.1, WP_003231754.1, WP_003231758.1, WP_004399478.1, WP_003245700.1, WP_003220923.1, WP_003230447.1, WP_003231176.1, WP_003243021.1, WP_003220618.1, WP_003234643.1, WP_004399008.1, WP_004398587.1, WP_003244896.1